AGORA2 Clostridium sp ASF356: Ubiquinone and other terpenoid-quinone biosynthesis
Organism: Clostridium sp ASF356
12 reactions.

1. Hydroxybenzoate octaprenyltransferase (HBZOPT), EC 2.5.1.39
   4-hydroxybenzoate + all-trans-Octaprenyl diphosphate → 3-Octaprenyl-4-hydroxybenzoate + Diphosphate  (cytosol)

2. Octaprenyl-hydroxybenzoate decarboxylase (OPHBDC), EC 4.1.1.-
   3-Octaprenyl-4-hydroxybenzoate + H+ → 2-Octaprenylphenol + CO2  (cytosol)

3. 2-Octaprenylphenol hydroxylase (anaerobic) (OPHHX3)
   2-Octaprenylphenol + 2 ATP + 3 H2O + NAD+ → 2-Octaprenyl-6-hydroxyphenol + 2 ADP + 3 H+ + NADH + 2 phosphate  (cytosol)

4. 2-octaprenyl-6-hydroxyphenol methylase (OHPHM), EC 2.1.1.222, 2.1.1.64
   2-Octaprenyl-6-hydroxyphenol + S-Adenosyl-L-methionine → 2-Octaprenyl-6-methoxyphenol + S-Adenosyl-L-homocysteine + H+  (cytosol)

5. 2-octaprenyl-6-methoxyphenol hydroxylase (anaerobic) (OMPHHX3), EC 1.14.13.-
   2-Octaprenyl-6-methoxyphenol + 2 ATP + 3 H2O + NAD+ → 2-Octaprenyl-6-methoxy-1,4-benzoquinol + 2 ADP + 3 H+ + NADH + 2 phosphate  (cytosol)

6. 2-Octaprenyl-6-methoxy-benzoquinol methylase (OMBZLM), EC 2.1.1.201
   2-Octaprenyl-6-methoxy-1,4-benzoquinol + S-Adenosyl-L-methionine → 2-Octaprenyl-3-methyl-6-methoxy- 1,4-benzoquinol + S-Adenosyl-L-homocysteine + H+  (cytosol)

7. 2-Octaprenyl-3-methyl-6-methoxy-1,4-benzoquinol hydroxylase (anaerobic) (OMMBLHX3), EC 1.14.13.-
   2-Octaprenyl-3-methyl-6-methoxy- 1,4-benzoquinol + 2 ATP + 3 H2O + NAD+ → 2-Octaprenyl-3-methyl-5-hydroxy-6-methoxy-1,4-benzoquinol + 2 ADP + 3 H+ + NADH + 2 phosphate  (cytosol)

8. 3-Dimethylubiquinonol 3-methyltransferase (DMQMT), EC 2.1.1.64
   2-Octaprenyl-3-methyl-5-hydroxy-6-methoxy-1,4-benzoquinol + S-Adenosyl-L-methionine → S-Adenosyl-L-homocysteine + H+ + Ubiquinol-8  (cytosol)

9. S-adenosylmethione:2-demthylmenaquinone methyltransferase (menaquinone 7), reversed (AMMQT7rev), EC 2.1.1.163
   S-Adenosyl-L-homocysteine + H+ + Menaquinone 7 → 2-Demethylmenaquinone 7 + S-Adenosyl-L-methionine  (cytosol)

10. 1,4-dihydroxy-2-naphthoate polyprenyltransferase (DHNAOT7), EC 2.5.1.74
   2-Demethylmenaquinone 7 + CO2 + NADH + Diphosphate → 1,4-Dihydroxy-2-naphthoate + all-trans-Heptaprenyl diphosphate + NAD+  (cytosol)

11. 1,4-dihydroxy-2-naphthoate octaprenyltransferase (DHNAOT4), EC 2.5.1.74
   1,4-Dihydroxy-2-naphthoate + H+ + all-trans-Octaprenyl diphosphate → 2-Demethylmenaquinol 8 + CO2 + Diphosphate  (cytosol)

12. S-adenosylmethione:2-demthylmenaquinone methyltransferase (menaquinone 8) (AMMQT8)
   2-Demethylmenaquinone 8 + S-Adenosyl-L-methionine → S-Adenosyl-L-homocysteine + H+ + Menaquinone 8  (cytosol)